Apolipoprotein A-I (gene APOA1, UniProt P02647, HMDBP01620, locus 11q23-q24); also called Apo-AI, ApoA-I, Apolipoprotein A-I(1-242), Apolipoprotein A1 (part 27 of 36)

Organism: Homo sapiens

Associated metabolites
TG(18:2(9Z,12Z)/20:4(8Z,11Z,14Z,17Z)/22:5(4Z,7Z,10Z,13Z,16Z)) (PMID 22576368); TG(18:2(9Z,12Z)/20:4(8Z,11Z,14Z,17Z)/18:3(9Z,12Z,15Z)) (PMID 22576368); TG(18:2(9Z,12Z)/20:4(8Z,11Z,14Z,17Z)/18:4(6Z,9Z,12Z,15Z)) (PMID 22576368); TG(18:2(9Z,12Z)/20:4(8Z,11Z,14Z,17Z)/20:4(8Z,11Z,14Z,17Z)) (PMID 22576368); TG(18:2(9Z,12Z)/20:4(8Z,11Z,14Z,17Z)/20:5(5Z,8Z,11Z,14Z,17Z)) (PMID 22576368); TG(18:2(9Z,12Z)/20:4(8Z,11Z,14Z,17Z)/22:5(7Z,10Z,13Z,16Z,19Z)) (PMID 22576368); TG(18:2(9Z,12Z)/20:4(8Z,11Z,14Z,17Z)/22:6(4Z,7Z,10Z,13Z,16Z,19Z)) (PMID 22576368); TG(18:2(9Z,12Z)/20:4(8Z,11Z,14Z,17Z)/O-18:0) (PMID 22576368); TG(18:2(9Z,12Z)/20:5(5Z,8Z,11Z,14Z,17Z)/18:2(9Z,12Z)) (PMID 22576368); TG(18:2(9Z,12Z)/20:5(5Z,8Z,11Z,14Z,17Z)/18:3(6Z,9Z,12Z)) (PMID 22576368); TG(18:2(9Z,12Z)/20:5(5Z,8Z,11Z,14Z,17Z)/20:2n6) (PMID 22576368); TG(18:2(9Z,12Z)/20:5(5Z,8Z,11Z,14Z,17Z)/20:3n6) (PMID 22576368); TG(18:2(9Z,12Z)/20:5(5Z,8Z,11Z,14Z,17Z)/20:4(5Z,8Z,11Z,14Z)) (PMID 22576368); TG(18:2(9Z,12Z)/20:5(5Z,8Z,11Z,14Z,17Z)/22:2(13Z,16Z)) (PMID 22576368); TG(18:2(9Z,12Z)/20:5(5Z,8Z,11Z,14Z,17Z)/22:4(7Z,10Z,13Z,16Z)) (PMID 22576368); TG(18:2(9Z,12Z)/20:5(5Z,8Z,11Z,14Z,17Z)/22:5(4Z,7Z,10Z,13Z,16Z)) (PMID 22576368); TG(18:2(9Z,12Z)/20:5(5Z,8Z,11Z,14Z,17Z)/18:3(9Z,12Z,15Z)) (PMID 22576368); TG(18:2(9Z,12Z)/20:5(5Z,8Z,11Z,14Z,17Z)/18:4(6Z,9Z,12Z,15Z)) (PMID 22576368); TG(18:2(9Z,12Z)/20:5(5Z,8Z,11Z,14Z,17Z)/20:4(8Z,11Z,14Z,17Z)) (PMID 22576368); TG(18:2(9Z,12Z)/20:5(5Z,8Z,11Z,14Z,17Z)/20:5(5Z,8Z,11Z,14Z,17Z)) (PMID 22576368); TG(18:2(9Z,12Z)/20:5(5Z,8Z,11Z,14Z,17Z)/22:5(7Z,10Z,13Z,16Z,19Z)) (PMID 22576368); TG(18:2(9Z,12Z)/20:5(5Z,8Z,11Z,14Z,17Z)/22:6(4Z,7Z,10Z,13Z,16Z,19Z)) (PMID 22576368); TG(18:2(9Z,12Z)/20:5(5Z,8Z,11Z,14Z,17Z)/O-18:0) (PMID 22576368); TG(18:2(9Z,12Z)/22:5(7Z,10Z,13Z,16Z,19Z)/18:2(9Z,12Z)) (PMID 22576368); TG(18:2(9Z,12Z)/22:5(7Z,10Z,13Z,16Z,19Z)/18:3(6Z,9Z,12Z)) (PMID 22576368); TG(18:2(9Z,12Z)/22:5(7Z,10Z,13Z,16Z,19Z)/20:2n6) (PMID 22576368); TG(18:2(9Z,12Z)/22:5(7Z,10Z,13Z,16Z,19Z)/20:3n6) (PMID 22576368); TG(18:2(9Z,12Z)/22:5(7Z,10Z,13Z,16Z,19Z)/20:4(5Z,8Z,11Z,14Z)) (PMID 22576368); TG(18:2(9Z,12Z)/22:5(7Z,10Z,13Z,16Z,19Z)/22:2(13Z,16Z)) (PMID 22576368); TG(18:2(9Z,12Z)/22:5(7Z,10Z,13Z,16Z,19Z)/22:4(7Z,10Z,13Z,16Z)) (PMID 22576368); TG(18:2(9Z,12Z)/22:5(7Z,10Z,13Z,16Z,19Z)/22:5(4Z,7Z,10Z,13Z,16Z)) (PMID 22576368); TG(18:2(9Z,12Z)/22:5(7Z,10Z,13Z,16Z,19Z)/18:3(9Z,12Z,15Z)) (PMID 22576368); TG(18:2(9Z,12Z)/22:5(7Z,10Z,13Z,16Z,19Z)/18:4(6Z,9Z,12Z,15Z)) (PMID 22576368); TG(18:2(9Z,12Z)/22:5(7Z,10Z,13Z,16Z,19Z)/20:4(8Z,11Z,14Z,17Z)) (PMID 22576368); TG(18:2(9Z,12Z)/22:5(7Z,10Z,13Z,16Z,19Z)/20:5(5Z,8Z,11Z,14Z,17Z)) (PMID 22576368); TG(18:2(9Z,12Z)/22:5(7Z,10Z,13Z,16Z,19Z)/22:5(7Z,10Z,13Z,16Z,19Z)) (PMID 22576368); TG(18:2(9Z,12Z)/22:5(7Z,10Z,13Z,16Z,19Z)/22:6(4Z,7Z,10Z,13Z,16Z,19Z)) (PMID 22576368); TG(18:2(9Z,12Z)/22:5(7Z,10Z,13Z,16Z,19Z)/O-18:0) (PMID 22576368); TG(18:2(9Z,12Z)/22:6(4Z,7Z,10Z,13Z,16Z,19Z)/18:2(9Z,12Z)) (PMID 22576368); TG(18:2(9Z,12Z)/22:6(4Z,7Z,10Z,13Z,16Z,19Z)/18:3(6Z,9Z,12Z)) (PMID 22576368); TG(18:2(9Z,12Z)/22:6(4Z,7Z,10Z,13Z,16Z,19Z)/20:2n6) (PMID 22576368); TG(18:2(9Z,12Z)/22:6(4Z,7Z,10Z,13Z,16Z,19Z)/20:3n6) (PMID 22576368); TG(18:2(9Z,12Z)/22:6(4Z,7Z,10Z,13Z,16Z,19Z)/20:4(5Z,8Z,11Z,14Z)) (PMID 22576368); TG(18:2(9Z,12Z)/22:6(4Z,7Z,10Z,13Z,16Z,19Z)/22:2(13Z,16Z)) (PMID 22576368); TG(18:2(9Z,12Z)/22:6(4Z,7Z,10Z,13Z,16Z,19Z)/22:4(7Z,10Z,13Z,16Z)) (PMID 22576368); TG(18:2(9Z,12Z)/22:6(4Z,7Z,10Z,13Z,16Z,19Z)/22:5(4Z,7Z,10Z,13Z,16Z)) (PMID 22576368); TG(18:2(9Z,12Z)/22:6(4Z,7Z,10Z,13Z,16Z,19Z)/18:3(9Z,12Z,15Z)) (PMID 22576368); TG(18:2(9Z,12Z)/22:6(4Z,7Z,10Z,13Z,16Z,19Z)/18:4(6Z,9Z,12Z,15Z)) (PMID 22576368); TG(18:2(9Z,12Z)/22:6(4Z,7Z,10Z,13Z,16Z,19Z)/20:4(8Z,11Z,14Z,17Z)) (PMID 22576368); TG(18:2(9Z,12Z)/22:6(4Z,7Z,10Z,13Z,16Z,19Z)/20:5(5Z,8Z,11Z,14Z,17Z)) (PMID 22576368); TG(18:2(9Z,12Z)/22:6(4Z,7Z,10Z,13Z,16Z,19Z)/22:5(7Z,10Z,13Z,16Z,19Z)) (PMID 22576368); TG(18:2(9Z,12Z)/22:6(4Z,7Z,10Z,13Z,16Z,19Z)/22:6(4Z,7Z,10Z,13Z,16Z,19Z)) (PMID 22576368); TG(18:2(9Z,12Z)/22:6(4Z,7Z,10Z,13Z,16Z,19Z)/O-18:0) (PMID 22576368); TG(18:2(9Z,12Z)/O-18:0/18:2(9Z,12Z)) (PMID 22576368); TG(18:2(9Z,12Z)/O-18:0/18:3(6Z,9Z,12Z)) (PMID 22576368); TG(18:2(9Z,12Z)/O-18:0/20:2n6) (PMID 22576368); TG(18:2(9Z,12Z)/O-18:0/20:3n6) (PMID 22576368); TG(18:2(9Z,12Z)/O-18:0/20:4(5Z,8Z,11Z,14Z)) (PMID 22576368); TG(18:2(9Z,12Z)/O-18:0/22:2(13Z,16Z)) (PMID 22576368); TG(18:2(9Z,12Z)/O-18:0/22:4(7Z,10Z,13Z,16Z)) (PMID 22576368); TG(18:2(9Z,12Z)/O-18:0/22:5(4Z,7Z,10Z,13Z,16Z)) (PMID 22576368); TG(18:2(9Z,12Z)/O-18:0/18:3(9Z,12Z,15Z)) (PMID 22576368); TG(18:2(9Z,12Z)/O-18:0/18:4(6Z,9Z,12Z,15Z)) (PMID 22576368); TG(18:2(9Z,12Z)/O-18:0/20:4(8Z,11Z,14Z,17Z)) (PMID 22576368); TG(18:2(9Z,12Z)/O-18:0/20:5(5Z,8Z,11Z,14Z,17Z)) (PMID 22576368); TG(18:2(9Z,12Z)/O-18:0/22:5(7Z,10Z,13Z,16Z,19Z)) (PMID 22576368); TG(18:2(9Z,12Z)/O-18:0/22:6(4Z,7Z,10Z,13Z,16Z,19Z)) (PMID 22576368); TG(18:3(6Z,9Z,12Z)/14:0/18:3(6Z,9Z,12Z)) (PMID 22576368); TG(18:3(6Z,9Z,12Z)/14:0/20:2n6) (PMID 22576368); TG(18:3(6Z,9Z,12Z)/14:0/20:3n6) (PMID 22576368); TG(18:3(6Z,9Z,12Z)/14:0/20:4(5Z,8Z,11Z,14Z)) (PMID 22576368); TG(18:3(6Z,9Z,12Z)/14:0/22:2(13Z,16Z)) (PMID 22576368); TG(18:3(6Z,9Z,12Z)/14:0/22:4(7Z,10Z,13Z,16Z)) (PMID 22576368); TG(18:3(6Z,9Z,12Z)/14:0/22:5(4Z,7Z,10Z,13Z,16Z)) (PMID 22576368); TG(18:3(6Z,9Z,12Z)/14:0/18:3(9Z,12Z,15Z)) (PMID 22576368); TG(18:3(6Z,9Z,12Z)/14:0/18:4(6Z,9Z,12Z,15Z)) (PMID 22576368); TG(18:3(6Z,9Z,12Z)/14:0/20:4(8Z,11Z,14Z,17Z)) (PMID 22576368); TG(18:3(6Z,9Z,12Z)/14:0/20:5(5Z,8Z,11Z,14Z,17Z)) (PMID 22576368); TG(18:3(6Z,9Z,12Z)/14:0/22:5(7Z,10Z,13Z,16Z,19Z)) (PMID 22576368); TG(18:3(6Z,9Z,12Z)/14:0/22:6(4Z,7Z,10Z,13Z,16Z,19Z)) (PMID 22576368); TG(18:3(6Z,9Z,12Z)/14:0/O-18:0) (PMID 22576368); TG(18:3(6Z,9Z,12Z)/15:0/18:3(6Z,9Z,12Z)) (PMID 22576368); TG(18:3(6Z,9Z,12Z)/15:0/20:2n6) (PMID 22576368); TG(18:3(6Z,9Z,12Z)/15:0/20:3n6) (PMID 22576368); TG(18:3(6Z,9Z,12Z)/15:0/20:4(5Z,8Z,11Z,14Z)) (PMID 22576368); TG(18:3(6Z,9Z,12Z)/15:0/22:2(13Z,16Z)) (PMID 22576368); TG(18:3(6Z,9Z,12Z)/15:0/22:4(7Z,10Z,13Z,16Z)) (PMID 22576368); TG(18:3(6Z,9Z,12Z)/15:0/22:5(4Z,7Z,10Z,13Z,16Z)) (PMID 22576368); TG(18:3(6Z,9Z,12Z)/15:0/18:3(9Z,12Z,15Z)) (PMID 22576368); TG(18:3(6Z,9Z,12Z)/15:0/18:4(6Z,9Z,12Z,15Z)) (PMID 22576368); TG(18:3(6Z,9Z,12Z)/15:0/20:4(8Z,11Z,14Z,17Z)) (PMID 22576368); TG(18:3(6Z,9Z,12Z)/15:0/20:5(5Z,8Z,11Z,14Z,17Z)) (PMID 22576368); TG(18:3(6Z,9Z,12Z)/15:0/22:5(7Z,10Z,13Z,16Z,19Z)) (PMID 22576368); TG(18:3(6Z,9Z,12Z)/15:0/22:6(4Z,7Z,10Z,13Z,16Z,19Z)) (PMID 22576368); TG(18:3(6Z,9Z,12Z)/15:0/O-18:0) (PMID 22576368); TG(18:3(6Z,9Z,12Z)/16:0/18:3(6Z,9Z,12Z)) (PMID 22576368); TG(18:3(6Z,9Z,12Z)/16:0/20:2n6) (PMID 22576368); TG(18:3(6Z,9Z,12Z)/16:0/20:3n6) (PMID 22576368); TG(18:3(6Z,9Z,12Z)/16:0/20:4(5Z,8Z,11Z,14Z)) (PMID 22576368); TG(18:3(6Z,9Z,12Z)/16:0/22:2(13Z,16Z)) (PMID 22576368); TG(18:3(6Z,9Z,12Z)/16:0/22:4(7Z,10Z,13Z,16Z)) (PMID 22576368); TG(18:3(6Z,9Z,12Z)/16:0/22:5(4Z,7Z,10Z,13Z,16Z)) (PMID 22576368); TG(18:3(6Z,9Z,12Z)/16:0/18:3(9Z,12Z,15Z)) (PMID 22576368); TG(18:3(6Z,9Z,12Z)/16:0/18:4(6Z,9Z,12Z,15Z)) (PMID 22576368); TG(18:3(6Z,9Z,12Z)/16:0/20:4(8Z,11Z,14Z,17Z)) (PMID 22576368); TG(18:3(6Z,9Z,12Z)/16:0/20:5(5Z,8Z,11Z,14Z,17Z)) (PMID 22576368); TG(18:3(6Z,9Z,12Z)/16:0/22:5(7Z,10Z,13Z,16Z,19Z)) (PMID 22576368); TG(18:3(6Z,9Z,12Z)/16:0/22:6(4Z,7Z,10Z,13Z,16Z,19Z)) (PMID 22576368); TG(18:3(6Z,9Z,12Z)/16:0/O-18:0) (PMID 22576368); TG(18:3(6Z,9Z,12Z)/18:0/18:3(6Z,9Z,12Z)) (PMID 22576368); TG(18:3(6Z,9Z,12Z)/18:0/20:2n6) (PMID 22576368); TG(18:3(6Z,9Z,12Z)/18:0/20:3n6) (PMID 22576368); TG(18:3(6Z,9Z,12Z)/18:0/20:4(5Z,8Z,11Z,14Z)) (PMID 22576368); TG(18:3(6Z,9Z,12Z)/18:0/22:2(13Z,16Z)) (PMID 22576368); TG(18:3(6Z,9Z,12Z)/18:0/22:4(7Z,10Z,13Z,16Z)) (PMID 22576368); TG(18:3(6Z,9Z,12Z)/18:0/22:5(4Z,7Z,10Z,13Z,16Z)) (PMID 22576368); TG(18:3(6Z,9Z,12Z)/18:0/18:3(9Z,12Z,15Z)) (PMID 22576368); TG(18:3(6Z,9Z,12Z)/18:0/18:4(6Z,9Z,12Z,15Z)) (PMID 22576368); TG(18:3(6Z,9Z,12Z)/18:0/20:4(8Z,11Z,14Z,17Z)) (PMID 22576368); TG(18:3(6Z,9Z,12Z)/18:0/20:5(5Z,8Z,11Z,14Z,17Z)) (PMID 22576368); TG(18:3(6Z,9Z,12Z)/18:0/22:5(7Z,10Z,13Z,16Z,19Z)) (PMID 22576368); TG(18:3(6Z,9Z,12Z)/18:0/22:6(4Z,7Z,10Z,13Z,16Z,19Z)) (PMID 22576368); TG(18:3(6Z,9Z,12Z)/18:0/O-18:0) (PMID 22576368); TG(18:3(6Z,9Z,12Z)/20:0/18:3(6Z,9Z,12Z)) (PMID 22576368); TG(18:3(6Z,9Z,12Z)/20:0/20:2n6) (PMID 22576368); TG(18:3(6Z,9Z,12Z)/20:0/20:3n6) (PMID 22576368); TG(18:3(6Z,9Z,12Z)/20:0/20:4(5Z,8Z,11Z,14Z)) (PMID 22576368); TG(18:3(6Z,9Z,12Z)/20:0/22:2(13Z,16Z)) (PMID 22576368); TG(18:3(6Z,9Z,12Z)/20:0/22:4(7Z,10Z,13Z,16Z)) (PMID 22576368); TG(18:3(6Z,9Z,12Z)/20:0/22:5(4Z,7Z,10Z,13Z,16Z)) (PMID 22576368); TG(18:3(6Z,9Z,12Z)/20:0/18:3(9Z,12Z,15Z)) (PMID 22576368); TG(18:3(6Z,9Z,12Z)/20:0/18:4(6Z,9Z,12Z,15Z)) (PMID 22576368); TG(18:3(6Z,9Z,12Z)/20:0/20:4(8Z,11Z,14Z,17Z)) (PMID 22576368); TG(18:3(6Z,9Z,12Z)/20:0/20:5(5Z,8Z,11Z,14Z,17Z)) (PMID 22576368); TG(18:3(6Z,9Z,12Z)/20:0/22:5(7Z,10Z,13Z,16Z,19Z)) (PMID 22576368); TG(18:3(6Z,9Z,12Z)/20:0/22:6(4Z,7Z,10Z,13Z,16Z,19Z)) (PMID 22576368); TG(18:3(6Z,9Z,12Z)/20:0/O-18:0) (PMID 22576368); TG(18:3(6Z,9Z,12Z)/22:0/18:3(6Z,9Z,12Z)) (PMID 22576368); TG(18:3(6Z,9Z,12Z)/22:0/20:2n6) (PMID 22576368); TG(18:3(6Z,9Z,12Z)/22:0/20:3n6) (PMID 22576368); TG(18:3(6Z,9Z,12Z)/22:0/20:4(5Z,8Z,11Z,14Z)) (PMID 22576368); TG(18:3(6Z,9Z,12Z)/22:0/22:2(13Z,16Z)) (PMID 22576368); TG(18:3(6Z,9Z,12Z)/22:0/22:4(7Z,10Z,13Z,16Z)) (PMID 22576368); TG(18:3(6Z,9Z,12Z)/22:0/22:5(4Z,7Z,10Z,13Z,16Z)) (PMID 22576368); TG(18:3(6Z,9Z,12Z)/22:0/18:3(9Z,12Z,15Z)) (PMID 22576368); TG(18:3(6Z,9Z,12Z)/22:0/18:4(6Z,9Z,12Z,15Z)) (PMID 22576368); TG(18:3(6Z,9Z,12Z)/22:0/20:4(8Z,11Z,14Z,17Z)) (PMID 22576368); TG(18:3(6Z,9Z,12Z)/22:0/20:5(5Z,8Z,11Z,14Z,17Z)) (PMID 22576368); TG(18:3(6Z,9Z,12Z)/22:0/22:5(7Z,10Z,13Z,16Z,19Z)) (PMID 22576368); TG(18:3(6Z,9Z,12Z)/22:0/22:6(4Z,7Z,10Z,13Z,16Z,19Z)) (PMID 22576368); TG(18:3(6Z,9Z,12Z)/22:0/O-18:0) (PMID 22576368); TG(18:3(6Z,9Z,12Z)/24:0/18:3(6Z,9Z,12Z)) (PMID 22576368); TG(18:3(6Z,9Z,12Z)/24:0/20:2n6) (PMID 22576368); TG(18:3(6Z,9Z,12Z)/24:0/20:3n6) (PMID 22576368); TG(18:3(6Z,9Z,12Z)/24:0/20:4(5Z,8Z,11Z,14Z)) (PMID 22576368); TG(18:3(6Z,9Z,12Z)/24:0/22:2(13Z,16Z)) (PMID 22576368); TG(18:3(6Z,9Z,12Z)/24:0/22:4(7Z,10Z,13Z,16Z)) (PMID 22576368); TG(18:3(6Z,9Z,12Z)/24:0/22:5(4Z,7Z,10Z,13Z,16Z)) (PMID 22576368); TG(18:3(6Z,9Z,12Z)/24:0/18:3(9Z,12Z,15Z)) (PMID 22576368); TG(18:3(6Z,9Z,12Z)/24:0/18:4(6Z,9Z,12Z,15Z)) (PMID 22576368); TG(18:3(6Z,9Z,12Z)/24:0/20:4(8Z,11Z,14Z,17Z)) (PMID 22576368); TG(18:3(6Z,9Z,12Z)/24:0/20:5(5Z,8Z,11Z,14Z,17Z)) (PMID 22576368); TG(18:3(6Z,9Z,12Z)/24:0/22:5(7Z,10Z,13Z,16Z,19Z)) (PMID 22576368); TG(18:3(6Z,9Z,12Z)/24:0/22:6(4Z,7Z,10Z,13Z,16Z,19Z)) (PMID 22576368); TG(18:3(6Z,9Z,12Z)/24:0/O-18:0) (PMID 22576368); TG(18:3(6Z,9Z,12Z)/14:1(9Z)/18:3(6Z,9Z,12Z)) (PMID 22576368); TG(18:3(6Z,9Z,12Z)/14:1(9Z)/20:2n6) (PMID 22576368); TG(18:3(6Z,9Z,12Z)/14:1(9Z)/20:3n6) (PMID 22576368); TG(18:3(6Z,9Z,12Z)/14:1(9Z)/20:4(5Z,8Z,11Z,14Z)) (PMID 22576368); TG(18:3(6Z,9Z,12Z)/14:1(9Z)/22:2(13Z,16Z)) (PMID 22576368); TG(18:3(6Z,9Z,12Z)/14:1(9Z)/22:4(7Z,10Z,13Z,16Z)) (PMID 22576368); TG(18:3(6Z,9Z,12Z)/14:1(9Z)/22:5(4Z,7Z,10Z,13Z,16Z)) (PMID 22576368); TG(18:3(6Z,9Z,12Z)/14:1(9Z)/18:3(9Z,12Z,15Z)) (PMID 22576368); TG(18:3(6Z,9Z,12Z)/14:1(9Z)/18:4(6Z,9Z,12Z,15Z)) (PMID 22576368); TG(18:3(6Z,9Z,12Z)/14:1(9Z)/20:4(8Z,11Z,14Z,17Z)) (PMID 22576368); TG(18:3(6Z,9Z,12Z)/14:1(9Z)/20:5(5Z,8Z,11Z,14Z,17Z)) (PMID 22576368); TG(18:3(6Z,9Z,12Z)/14:1(9Z)/22:5(7Z,10Z,13Z,16Z,19Z)) (PMID 22576368); TG(18:3(6Z,9Z,12Z)/14:1(9Z)/22:6(4Z,7Z,10Z,13Z,16Z,19Z)) (PMID 22576368); TG(18:3(6Z,9Z,12Z)/14:1(9Z)/O-18:0) (PMID 22576368); TG(18:3(6Z,9Z,12Z)/16:1(9Z)/18:3(6Z,9Z,12Z)) (PMID 22576368); TG(18:3(6Z,9Z,12Z)/16:1(9Z)/20:2n6) (PMID 22576368); TG(18:3(6Z,9Z,12Z)/16:1(9Z)/20:3n6) (PMID 22576368); TG(18:3(6Z,9Z,12Z)/16:1(9Z)/20:4(5Z,8Z,11Z,14Z)) (PMID 22576368); TG(18:3(6Z,9Z,12Z)/16:1(9Z)/22:2(13Z,16Z)) (PMID 22576368); TG(18:3(6Z,9Z,12Z)/16:1(9Z)/22:4(7Z,10Z,13Z,16Z)) (PMID 22576368); TG(18:3(6Z,9Z,12Z)/16:1(9Z)/22:5(4Z,7Z,10Z,13Z,16Z)) (PMID 22576368); TG(18:3(6Z,9Z,12Z)/16:1(9Z)/18:3(9Z,12Z,15Z)) (PMID 22576368); TG(18:3(6Z,9Z,12Z)/16:1(9Z)/18:4(6Z,9Z,12Z,15Z)) (PMID 22576368); TG(18:3(6Z,9Z,12Z)/16:1(9Z)/20:4(8Z,11Z,14Z,17Z)) (PMID 22576368); TG(18:3(6Z,9Z,12Z)/16:1(9Z)/20:5(5Z,8Z,11Z,14Z,17Z)) (PMID 22576368); TG(18:3(6Z,9Z,12Z)/16:1(9Z)/22:5(7Z,10Z,13Z,16Z,19Z)) (PMID 22576368); TG(18:3(6Z,9Z,12Z)/16:1(9Z)/22:6(4Z,7Z,10Z,13Z,16Z,19Z)) (PMID 22576368); TG(18:3(6Z,9Z,12Z)/16:1(9Z)/O-18:0) (PMID 22576368); TG(18:3(6Z,9Z,12Z)/18:1(11Z)/18:3(6Z,9Z,12Z)) (PMID 22576368); TG(18:3(6Z,9Z,12Z)/18:1(11Z)/20:2n6) (PMID 22576368); TG(18:3(6Z,9Z,12Z)/18:1(11Z)/20:3n6) (PMID 22576368); TG(18:3(6Z,9Z,12Z)/18:1(11Z)/20:4(5Z,8Z,11Z,14Z)) (PMID 22576368); TG(18:3(6Z,9Z,12Z)/18:1(11Z)/22:2(13Z,16Z)) (PMID 22576368); TG(18:3(6Z,9Z,12Z)/18:1(11Z)/22:4(7Z,10Z,13Z,16Z)) (PMID 22576368); TG(18:3(6Z,9Z,12Z)/18:1(11Z)/22:5(4Z,7Z,10Z,13Z,16Z)) (PMID 22576368); TG(18:3(6Z,9Z,12Z)/18:1(11Z)/18:3(9Z,12Z,15Z)) (PMID 22576368); TG(18:3(6Z,9Z,12Z)/18:1(11Z)/18:4(6Z,9Z,12Z,15Z)) (PMID 22576368); TG(18:3(6Z,9Z,12Z)/18:1(11Z)/20:4(8Z,11Z,14Z,17Z)) (PMID 22576368); TG(18:3(6Z,9Z,12Z)/18:1(11Z)/20:5(5Z,8Z,11Z,14Z,17Z)) (PMID 22576368); TG(18:3(6Z,9Z,12Z)/18:1(11Z)/22:5(7Z,10Z,13Z,16Z,19Z)) (PMID 22576368); TG(18:3(6Z,9Z,12Z)/18:1(11Z)/22:6(4Z,7Z,10Z,13Z,16Z,19Z)) (PMID 22576368); TG(18:3(6Z,9Z,12Z)/18:1(11Z)/O-18:0) (PMID 22576368); TG(18:3(6Z,9Z,12Z)/18:1(9Z)/18:3(6Z,9Z,12Z)) (PMID 22576368); TG(18:3(6Z,9Z,12Z)/18:1(9Z)/20:2n6) (PMID 22576368); TG(18:3(6Z,9Z,12Z)/18:1(9Z)/20:3n6) (PMID 22576368); TG(18:3(6Z,9Z,12Z)/18:1(9Z)/20:4(5Z,8Z,11Z,14Z)) (PMID 22576368); TG(18:3(6Z,9Z,12Z)/18:1(9Z)/22:2(13Z,16Z)) (PMID 22576368); TG(18:3(6Z,9Z,12Z)/18:1(9Z)/22:4(7Z,10Z,13Z,16Z)) (PMID 22576368); TG(18:3(6Z,9Z,12Z)/18:1(9Z)/22:5(4Z,7Z,10Z,13Z,16Z)) (PMID 22576368); TG(18:3(6Z,9Z,12Z)/18:1(9Z)/18:3(9Z,12Z,15Z)) (PMID 22576368); TG(18:3(6Z,9Z,12Z)/18:1(9Z)/18:4(6Z,9Z,12Z,15Z)) (PMID 22576368); TG(18:3(6Z,9Z,12Z)/18:1(9Z)/20:4(8Z,11Z,14Z,17Z)) (PMID 22576368); TG(18:3(6Z,9Z,12Z)/18:1(9Z)/20:5(5Z,8Z,11Z,14Z,17Z)) (PMID 22576368); TG(18:3(6Z,9Z,12Z)/18:1(9Z)/22:5(7Z,10Z,13Z,16Z,19Z)) (PMID 22576368); TG(18:3(6Z,9Z,12Z)/18:1(9Z)/22:6(4Z,7Z,10Z,13Z,16Z,19Z)) (PMID 22576368); TG(18:3(6Z,9Z,12Z)/18:1(9Z)/O-18:0) (PMID 22576368); TG(18:3(6Z,9Z,12Z)/20:1(11Z)/18:3(6Z,9Z,12Z)) (PMID 22576368); TG(18:3(6Z,9Z,12Z)/20:1(11Z)/20:2n6) (PMID 22576368); TG(18:3(6Z,9Z,12Z)/20:1(11Z)/20:3n6) (PMID 22576368); TG(18:3(6Z,9Z,12Z)/20:1(11Z)/20:4(5Z,8Z,11Z,14Z)) (PMID 22576368); TG(18:3(6Z,9Z,12Z)/20:1(11Z)/22:2(13Z,16Z)) (PMID 22576368); TG(18:3(6Z,9Z,12Z)/20:1(11Z)/22:4(7Z,10Z,13Z,16Z)) (PMID 22576368); TG(18:3(6Z,9Z,12Z)/20:1(11Z)/22:5(4Z,7Z,10Z,13Z,16Z)) (PMID 22576368); TG(18:3(6Z,9Z,12Z)/20:1(11Z)/18:3(9Z,12Z,15Z)) (PMID 22576368); TG(18:3(6Z,9Z,12Z)/20:1(11Z)/18:4(6Z,9Z,12Z,15Z)) (PMID 22576368); TG(18:3(6Z,9Z,12Z)/20:1(11Z)/20:4(8Z,11Z,14Z,17Z)) (PMID 22576368); TG(18:3(6Z,9Z,12Z)/20:1(11Z)/20:5(5Z,8Z,11Z,14Z,17Z)) (PMID 22576368); TG(18:3(6Z,9Z,12Z)/20:1(11Z)/22:5(7Z,10Z,13Z,16Z,19Z)) (PMID 22576368); TG(18:3(6Z,9Z,12Z)/20:1(11Z)/22:6(4Z,7Z,10Z,13Z,16Z,19Z)) (PMID 22576368); TG(18:3(6Z,9Z,12Z)/20:1(11Z)/O-18:0) (PMID 22576368); TG(18:3(6Z,9Z,12Z)/20:3(5Z,8Z,11Z)/18:3(6Z,9Z,12Z)) (PMID 22576368); TG(18:3(6Z,9Z,12Z)/20:3(5Z,8Z,11Z)/20:2n6) (PMID 22576368); TG(18:3(6Z,9Z,12Z)/20:3(5Z,8Z,11Z)/20:3n6) (PMID 22576368); TG(18:3(6Z,9Z,12Z)/20:3(5Z,8Z,11Z)/20:4(5Z,8Z,11Z,14Z)) (PMID 22576368); TG(18:3(6Z,9Z,12Z)/20:3(5Z,8Z,11Z)/22:2(13Z,16Z)) (PMID 22576368); TG(18:3(6Z,9Z,12Z)/20:3(5Z,8Z,11Z)/22:4(7Z,10Z,13Z,16Z)) (PMID 22576368); TG(18:3(6Z,9Z,12Z)/20:3(5Z,8Z,11Z)/22:5(4Z,7Z,10Z,13Z,16Z)) (PMID 22576368); TG(18:3(6Z,9Z,12Z)/20:3(5Z,8Z,11Z)/18:3(9Z,12Z,15Z)) (PMID 22576368); TG(18:3(6Z,9Z,12Z)/20:3(5Z,8Z,11Z)/18:4(6Z,9Z,12Z,15Z)) (PMID 22576368); TG(18:3(6Z,9Z,12Z)/20:3(5Z,8Z,11Z)/20:4(8Z,11Z,14Z,17Z)) (PMID 22576368); TG(18:3(6Z,9Z,12Z)/20:3(5Z,8Z,11Z)/20:5(5Z,8Z,11Z,14Z,17Z)) (PMID 22576368); TG(18:3(6Z,9Z,12Z)/20:3(5Z,8Z,11Z)/22:5(7Z,10Z,13Z,16Z,19Z)) (PMID 22576368); TG(18:3(6Z,9Z,12Z)/20:3(5Z,8Z,11Z)/22:6(4Z,7Z,10Z,13Z,16Z,19Z)) (PMID 22576368); TG(18:3(6Z,9Z,12Z)/20:3(5Z,8Z,11Z)/O-18:0) (PMID 22576368); TG(18:3(6Z,9Z,12Z)/22:1(13Z)/18:3(6Z,9Z,12Z)) (PMID 22576368); TG(18:3(6Z,9Z,12Z)/22:1(13Z)/20:2n6) (PMID 22576368); TG(18:3(6Z,9Z,12Z)/22:1(13Z)/20:3n6) (PMID 22576368); TG(18:3(6Z,9Z,12Z)/22:1(13Z)/20:4(5Z,8Z,11Z,14Z)) (PMID 22576368); TG(18:3(6Z,9Z,12Z)/22:1(13Z)/22:2(13Z,16Z)) (PMID 22576368); TG(18:3(6Z,9Z,12Z)/22:1(13Z)/22:4(7Z,10Z,13Z,16Z)) (PMID 22576368); TG(18:3(6Z,9Z,12Z)/22:1(13Z)/22:5(4Z,7Z,10Z,13Z,16Z)) (PMID 22576368); TG(18:3(6Z,9Z,12Z)/22:1(13Z)/18:3(9Z,12Z,15Z)) (PMID 22576368); TG(18:3(6Z,9Z,12Z)/22:1(13Z)/18:4(6Z,9Z,12Z,15Z)) (PMID 22576368); TG(18:3(6Z,9Z,12Z)/22:1(13Z)/20:4(8Z,11Z,14Z,17Z)) (PMID 22576368); TG(18:3(6Z,9Z,12Z)/22:1(13Z)/20:5(5Z,8Z,11Z,14Z,17Z)) (PMID 22576368); TG(18:3(6Z,9Z,12Z)/22:1(13Z)/22:5(7Z,10Z,13Z,16Z,19Z)) (PMID 22576368); TG(18:3(6Z,9Z,12Z)/22:1(13Z)/22:6(4Z,7Z,10Z,13Z,16Z,19Z)) (PMID 22576368); TG(18:3(6Z,9Z,12Z)/22:1(13Z)/O-18:0) (PMID 22576368); TG(18:3(6Z,9Z,12Z)/24:1(15Z)/18:3(6Z,9Z,12Z)) (PMID 22576368); TG(18:3(6Z,9Z,12Z)/24:1(15Z)/20:2n6) (PMID 22576368); TG(18:3(6Z,9Z,12Z)/24:1(15Z)/20:3n6) (PMID 22576368); TG(18:3(6Z,9Z,12Z)/24:1(15Z)/20:4(5Z,8Z,11Z,14Z)) (PMID 22576368); TG(18:3(6Z,9Z,12Z)/24:1(15Z)/22:2(13Z,16Z)) (PMID 22576368); TG(18:3(6Z,9Z,12Z)/24:1(15Z)/22:4(7Z,10Z,13Z,16Z)) (PMID 22576368); TG(18:3(6Z,9Z,12Z)/24:1(15Z)/22:5(4Z,7Z,10Z,13Z,16Z)) (PMID 22576368); TG(18:3(6Z,9Z,12Z)/24:1(15Z)/18:3(9Z,12Z,15Z)) (PMID 22576368); TG(18:3(6Z,9Z,12Z)/24:1(15Z)/18:4(6Z,9Z,12Z,15Z)) (PMID 22576368); TG(18:3(6Z,9Z,12Z)/24:1(15Z)/20:4(8Z,11Z,14Z,17Z)) (PMID 22576368); TG(18:3(6Z,9Z,12Z)/24:1(15Z)/20:5(5Z,8Z,11Z,14Z,17Z)) (PMID 22576368); TG(18:3(6Z,9Z,12Z)/24:1(15Z)/22:5(7Z,10Z,13Z,16Z,19Z)) (PMID 22576368); TG(18:3(6Z,9Z,12Z)/24:1(15Z)/22:6(4Z,7Z,10Z,13Z,16Z,19Z)) (PMID 22576368); TG(18:3(6Z,9Z,12Z)/24:1(15Z)/O-18:0) (PMID 22576368); TG(18:3(6Z,9Z,12Z)/18:2(9Z,12Z)/18:3(6Z,9Z,12Z)) (PMID 22576368); TG(18:3(6Z,9Z,12Z)/18:2(9Z,12Z)/20:2n6) (PMID 22576368); TG(18:3(6Z,9Z,12Z)/18:2(9Z,12Z)/20:3n6) (PMID 22576368); TG(18:3(6Z,9Z,12Z)/18:2(9Z,12Z)/20:4(5Z,8Z,11Z,14Z)) (PMID 22576368); TG(18:3(6Z,9Z,12Z)/18:2(9Z,12Z)/22:2(13Z,16Z)) (PMID 22576368); TG(18:3(6Z,9Z,12Z)/18:2(9Z,12Z)/22:4(7Z,10Z,13Z,16Z)) (PMID 22576368); TG(18:3(6Z,9Z,12Z)/18:2(9Z,12Z)/22:5(4Z,7Z,10Z,13Z,16Z)) (PMID 22576368); TG(18:3(6Z,9Z,12Z)/18:2(9Z,12Z)/18:3(9Z,12Z,15Z)) (PMID 22576368); TG(18:3(6Z,9Z,12Z)/18:2(9Z,12Z)/18:4(6Z,9Z,12Z,15Z)) (PMID 22576368); TG(18:3(6Z,9Z,12Z)/18:2(9Z,12Z)/20:4(8Z,11Z,14Z,17Z)) (PMID 22576368); TG(18:3(6Z,9Z,12Z)/18:2(9Z,12Z)/20:5(5Z,8Z,11Z,14Z,17Z)) (PMID 22576368); TG(18:3(6Z,9Z,12Z)/18:2(9Z,12Z)/22:5(7Z,10Z,13Z,16Z,19Z)) (PMID 22576368); TG(18:3(6Z,9Z,12Z)/18:2(9Z,12Z)/22:6(4Z,7Z,10Z,13Z,16Z,19Z)) (PMID 22576368); TG(18:3(6Z,9Z,12Z)/18:2(9Z,12Z)/O-18:0) (PMID 22576368); TG(18:3(6Z,9Z,12Z)/18:3(6Z,9Z,12Z)/18:3(6Z,9Z,12Z)) (PMID 22576368); TG(18:3(6Z,9Z,12Z)/18:3(6Z,9Z,12Z)/20:2n6) (PMID 22576368); TG(18:3(6Z,9Z,12Z)/18:3(6Z,9Z,12Z)/20:3n6) (PMID 22576368); TG(18:3(6Z,9Z,12Z)/18:3(6Z,9Z,12Z)/20:4(5Z,8Z,11Z,14Z)) (PMID 22576368); TG(18:3(6Z,9Z,12Z)/18:3(6Z,9Z,12Z)/22:2(13Z,16Z)) (PMID 22576368); TG(18:3(6Z,9Z,12Z)/18:3(6Z,9Z,12Z)/22:4(7Z,10Z,13Z,16Z)) (PMID 22576368); TG(18:3(6Z,9Z,12Z)/18:3(6Z,9Z,12Z)/22:5(4Z,7Z,10Z,13Z,16Z)) (PMID 22576368); TG(18:3(6Z,9Z,12Z)/18:3(6Z,9Z,12Z)/18:3(9Z,12Z,15Z)) (PMID 22576368); TG(18:3(6Z,9Z,12Z)/18:3(6Z,9Z,12Z)/18:4(6Z,9Z,12Z,15Z)) (PMID 22576368); TG(18:3(6Z,9Z,12Z)/18:3(6Z,9Z,12Z)/20:4(8Z,11Z,14Z,17Z)) (PMID 22576368); TG(18:3(6Z,9Z,12Z)/18:3(6Z,9Z,12Z)/20:5(5Z,8Z,11Z,14Z,17Z)) (PMID 22576368); TG(18:3(6Z,9Z,12Z)/18:3(6Z,9Z,12Z)/22:5(7Z,10Z,13Z,16Z,19Z)) (PMID 22576368); TG(18:3(6Z,9Z,12Z)/18:3(6Z,9Z,12Z)/22:6(4Z,7Z,10Z,13Z,16Z,19Z)) (PMID 22576368); TG(18:3(6Z,9Z,12Z)/18:3(6Z,9Z,12Z)/O-18:0) (PMID 22576368); TG(18:3(6Z,9Z,12Z)/20:2n6/18:3(6Z,9Z,12Z)) (PMID 22576368); TG(18:3(6Z,9Z,12Z)/20:2n6/20:2n6) (PMID 22576368); TG(18:3(6Z,9Z,12Z)/20:2n6/20:3n6) (PMID 22576368); TG(18:3(6Z,9Z,12Z)/20:2n6/20:4(5Z,8Z,11Z,14Z)) (PMID 22576368); TG(18:3(6Z,9Z,12Z)/20:2n6/22:2(13Z,16Z)) (PMID 22576368); TG(18:3(6Z,9Z,12Z)/20:2n6/22:4(7Z,10Z,13Z,16Z)) (PMID 22576368); TG(18:3(6Z,9Z,12Z)/20:2n6/22:5(4Z,7Z,10Z,13Z,16Z)) (PMID 22576368); TG(18:3(6Z,9Z,12Z)/20:2n6/18:3(9Z,12Z,15Z)) (PMID 22576368); TG(18:3(6Z,9Z,12Z)/20:2n6/18:4(6Z,9Z,12Z,15Z)) (PMID 22576368); TG(18:3(6Z,9Z,12Z)/20:2n6/20:4(8Z,11Z,14Z,17Z)) (PMID 22576368); TG(18:3(6Z,9Z,12Z)/20:2n6/20:5(5Z,8Z,11Z,14Z,17Z)) (PMID 22576368); TG(18:3(6Z,9Z,12Z)/20:2n6/22:5(7Z,10Z,13Z,16Z,19Z)) (PMID 22576368); TG(18:3(6Z,9Z,12Z)/20:2n6/22:6(4Z,7Z,10Z,13Z,16Z,19Z)) (PMID 22576368); TG(18:3(6Z,9Z,12Z)/20:2n6/O-18:0) (PMID 22576368); TG(18:3(6Z,9Z,12Z)/20:3n6/18:3(6Z,9Z,12Z)) (PMID 22576368); TG(18:3(6Z,9Z,12Z)/20:3n6/20:2n6) (PMID 22576368); TG(18:3(6Z,9Z,12Z)/20:3n6/20:3n6) (PMID 22576368); TG(18:3(6Z,9Z,12Z)/20:3n6/20:4(5Z,8Z,11Z,14Z)) (PMID 22576368); TG(18:3(6Z,9Z,12Z)/20:3n6/22:2(13Z,16Z)) (PMID 22576368); TG(18:3(6Z,9Z,12Z)/20:3n6/22:4(7Z,10Z,13Z,16Z)) (PMID 22576368); TG(18:3(6Z,9Z,12Z)/20:3n6/22:5(4Z,7Z,10Z,13Z,16Z)) (PMID 22576368); TG(18:3(6Z,9Z,12Z)/20:3n6/18:3(9Z,12Z,15Z)) (PMID 22576368); TG(18:3(6Z,9Z,12Z)/20:3n6/18:4(6Z,9Z,12Z,15Z)) (PMID 22576368); TG(18:3(6Z,9Z,12Z)/20:3n6/20:4(8Z,11Z,14Z,17Z)) (PMID 22576368); TG(18:3(6Z,9Z,12Z)/20:3n6/20:5(5Z,8Z,11Z,14Z,17Z)) (PMID 22576368); TG(18:3(6Z,9Z,12Z)/20:3n6/22:5(7Z,10Z,13Z,16Z,19Z)) (PMID 22576368); TG(18:3(6Z,9Z,12Z)/20:3n6/22:6(4Z,7Z,10Z,13Z,16Z,19Z)) (PMID 22576368); TG(18:3(6Z,9Z,12Z)/20:3n6/O-18:0) (PMID 22576368); TG(18:3(6Z,9Z,12Z)/20:4(5Z,8Z,11Z,14Z)/18:3(6Z,9Z,12Z)) (PMID 22576368); TG(18:3(6Z,9Z,12Z)/20:4(5Z,8Z,11Z,14Z)/20:2n6) (PMID 22576368); TG(18:3(6Z,9Z,12Z)/20:4(5Z,8Z,11Z,14Z)/20:3n6) (PMID 22576368); TG(18:3(6Z,9Z,12Z)/20:4(5Z,8Z,11Z,14Z)/20:4(5Z,8Z,11Z,14Z)) (PMID 22576368); TG(18:3(6Z,9Z,12Z)/20:4(5Z,8Z,11Z,14Z)/22:2(13Z,16Z)) (PMID 22576368); TG(18:3(6Z,9Z,12Z)/20:4(5Z,8Z,11Z,14Z)/22:4(7Z,10Z,13Z,16Z)) (PMID 22576368); TG(18:3(6Z,9Z,12Z)/20:4(5Z,8Z,11Z,14Z)/22:5(4Z,7Z,10Z,13Z,16Z)) (PMID 22576368); TG(18:3(6Z,9Z,12Z)/20:4(5Z,8Z,11Z,14Z)/18:3(9Z,12Z,15Z)) (PMID 22576368); TG(18:3(6Z,9Z,12Z)/20:4(5Z,8Z,11Z,14Z)/18:4(6Z,9Z,12Z,15Z)) (PMID 22576368); TG(18:3(6Z,9Z,12Z)/20:4(5Z,8Z,11Z,14Z)/20:4(8Z,11Z,14Z,17Z)) (PMID 22576368); TG(18:3(6Z,9Z,12Z)/20:4(5Z,8Z,11Z,14Z)/20:5(5Z,8Z,11Z,14Z,17Z)) (PMID 22576368); TG(18:3(6Z,9Z,12Z)/20:4(5Z,8Z,11Z,14Z)/22:5(7Z,10Z,13Z,16Z,19Z)) (PMID 22576368); TG(18:3(6Z,9Z,12Z)/20:4(5Z,8Z,11Z,14Z)/22:6(4Z,7Z,10Z,13Z,16Z,19Z)) (PMID 22576368); TG(18:3(6Z,9Z,12Z)/20:4(5Z,8Z,11Z,14Z)/O-18:0) (PMID 22576368); TG(18:3(6Z,9Z,12Z)/22:2(13Z,16Z)/18:3(6Z,9Z,12Z)) (PMID 22576368); TG(18:3(6Z,9Z,12Z)/22:2(13Z,16Z)/20:2n6) (PMID 22576368); TG(18:3(6Z,9Z,12Z)/22:2(13Z,16Z)/20:3n6) (PMID 22576368); TG(18:3(6Z,9Z,12Z)/22:2(13Z,16Z)/20:4(5Z,8Z,11Z,14Z)) (PMID 22576368); TG(18:3(6Z,9Z,12Z)/22:2(13Z,16Z)/22:2(13Z,16Z)) (PMID 22576368); TG(18:3(6Z,9Z,12Z)/22:2(13Z,16Z)/22:4(7Z,10Z,13Z,16Z)) (PMID 22576368); TG(18:3(6Z,9Z,12Z)/22:2(13Z,16Z)/22:5(4Z,7Z,10Z,13Z,16Z)) (PMID 22576368); TG(18:3(6Z,9Z,12Z)/22:2(13Z,16Z)/18:3(9Z,12Z,15Z)) (PMID 22576368); TG(18:3(6Z,9Z,12Z)/22:2(13Z,16Z)/18:4(6Z,9Z,12Z,15Z)) (PMID 22576368); TG(18:3(6Z,9Z,12Z)/22:2(13Z,16Z)/20:4(8Z,11Z,14Z,17Z)) (PMID 22576368); TG(18:3(6Z,9Z,12Z)/22:2(13Z,16Z)/20:5(5Z,8Z,11Z,14Z,17Z)) (PMID 22576368); TG(18:3(6Z,9Z,12Z)/22:2(13Z,16Z)/22:5(7Z,10Z,13Z,16Z,19Z)) (PMID 22576368); TG(18:3(6Z,9Z,12Z)/22:2(13Z,16Z)/22:6(4Z,7Z,10Z,13Z,16Z,19Z)) (PMID 22576368)